One subsystem of Path2Models BMID000000141300, a genome-scale metabolic model of Cronobacter sakazakii (strain ATCC BAA-894): 31 reactions and 51 genes.
The model assigns no subsystems; reactions are grouped by the KEGG pathway of their KEGG reaction, so a group may be only a fragment of its pathway. Arrows are two-way because the pipeline did not curate directions.

1. 5-phosphoribosylamine:diphosphate phospho-alpha-D-ribosyltransferase (glutamate-amidating), EC 2.4.2.14
   H2O + L-glutamine zwitterion + 5-phosphoribosyl diphosphate ⇌ diphosphate(3-) + 5-phosphonato-D-ribosylaminium(1-) + L-glutamate  (intracellular)
   Genes: ESA_00904 or MetaCyc_GJ80_898_MONOMER

2. hydrogen-carbonate:L-glutamine amido-ligase (ADP-forming, carbamate-phosphorylating), EC 6.3.5.5
   H2O + 2 ATP + L-glutamine zwitterion + bicarbonate ⇌ 2 H(+) + carbamoyl phosphate(2-) + 2 ADP + L-glutamate + phosphate  (intracellular)
   Genes: ESA_03297 or ESA_03298 or MetaCyc_GJ80_3287_MONOMER or MetaCyc_GJ80_3288_MONOMER

3. carbamoyl-phosphate:L-aspartate carbamoyltransferase, EC 2.1.3.2
   H(+) + N-carbamoyl-L-aspartate(2-) + phosphate ⇌ carbamoyl phosphate(2-) + L-aspartate(1-)  (intracellular)
   Genes: ESA_03481 or ESA_03482 or MetaCyc_GJ80_3471_MONOMER or MetaCyc_GJ80_3472_MONOMER

4. IMP:L-aspartate ligase (GDP-forming), EC 6.3.4.4
   H(+) + IMP(2-) + L-aspartate(1-) + GTP ⇌ 2 H(+) + GDP(2-) + N(6)-(1,2-dicarboxylatoethyl)-AMP(4-) + phosphate  (intracellular)
   Genes: ESA_00187 or MetaCyc_GJ80_183_MONOMER

5. N6-(1,2-dicarboxyethyl)AMP AMP-lyase (fumarate-forming), EC 4.3.2.2
   AMP + fumarate(2-) ⇌ N(6)-(1,2-dicarboxylatoethyl)-AMP(4-)  (intracellular)
   Genes: ESA_02215 or MetaCyc_GJ80_2207_MONOMER

6. L-aspartate:ammonia ligase (AMP-forming), EC 6.3.1.1, 6.3.5.4
   H(+) + diphosphate(3-) + AMP + L-asparagine zwitterion ⇌ NH4(+) + ATP + L-aspartate(1-)  (intracellular)
   Genes: ESA_04018 or ESA_02166 or ESA_02665 or MetaCyc_GJ80_2656_MONOMER or MetaCyc_GJ80_4007_MONOMER

7. L-aspartate:L-glutamine amido-ligase (AMP-forming), EC 6.3.5.4
   H2O + ATP + L-glutamine zwitterion + L-aspartate(1-) ⇌ H(+) + diphosphate(3-) + AMP + L-asparagine zwitterion + L-glutamate  (intracellular)
   Genes: ESA_02665 or ESA_02166 or ESA_04018 or ESA_03606 or ESA_03607 or MetaCyc_GJ80_2656_MONOMER or MetaCyc_GJ80_4007_MONOMER

8. L-Asparagine amidohydrolase, EC 3.5.1.1, 3.5.1.38, 3.5.5.4
   NH4(+) + L-aspartate(1-) ⇌ L-asparagine zwitterion + H2O  (intracellular)
   Genes: ESA_02166 or ESA_02665 or ESA_04018 or MetaCyc_GJ80_2161_MONOMER

9. L-Aspartate:2-oxoglutarate aminotransferase, EC 2.6.1.1
   oxaloacetate + L-glutamate ⇌ 2-oxoglutarate + L-aspartate(1-)  (intracellular)
   Genes: ESA_02414 or ESA_00929 or MetaCyc_GJ80_923_MONOMER

10. L-Alanine:2-oxoglutarate aminotransferase, EC 2.6.1.2
   pyruvate + L-glutamate ⇌ 2-oxoglutarate + L-alanine zwitterion  (intracellular)
   Genes: ESA_00929 or ESA_02414

11. L-Glutamate:NADP+ oxidoreductase (transaminating), EC 1.4.1.13
   H(+) + 2-oxoglutarate + L-glutamine zwitterion + NADPH ⇌ NADP(+) + 2 L-glutamate  (intracellular)
   Genes: ESA_03606 or ESA_03607 or ESA_02414 or ESA_02665 or MetaCyc_GJ80_3596_MONOMER or MetaCyc_GJ80_3597_MONOMER

12. L-glutamate:NAD+ oxidoreductase (transaminating), EC 1.4.1.14
   H(+) + NADH(2-) + 2-oxoglutarate + L-glutamine zwitterion ⇌ NAD(+) + 2 L-glutamate  (intracellular)
   Genes: ESA_03606 or ESA_03607 or ESA_02414 or ESA_02665 or MetaCyc_GJ80_3596_MONOMER or MetaCyc_GJ80_3597_MONOMER

13. 4-aminobutanoate:2-oxoglutarate aminotransferase, EC 2.6.1.19
   4-oxobutanoate + L-glutamate ⇌ 4-aminobutanoate + 2-oxoglutarate  (intracellular)
   Genes: ESA_01203 or ESA_04278 or MetaCyc_GJ80_4268_MONOMER

14. 4-aminobutyrate transaminase (pyruvate dependent), EC 2.6.1.-, 2.6.1.96
   4-oxobutanoate + L-alanine zwitterion ⇌ 4-aminobutanoate + pyruvate  (intracellular)
   Genes: ESA_01203 or ESA_04278

15. L-Alanine:glyoxylate aminotransferase, EC 2.6.1.44
   pyruvate + glycine ⇌ L-alanine zwitterion + glyoxylate  (intracellular)
   Genes: ESA_00929

16. L-Alanine:NAD+ oxidoreductase (deaminating), EC 1.4.1.1
   H2O + L-alanine zwitterion + NAD(+) ⇌ H(+) + NADH(2-) + NH4(+) + pyruvate  (intracellular)
   Genes: ESA_00929

17. Succinate-semialdehyde:NAD+ oxidoreductase, EC 1.2.1.16, 1.2.1.24
   2 H(+) + NADH(2-) + succinate(2-) ⇌ 4-oxobutanoate + H2O + NAD(+)  (intracellular)
   Genes: ESA_03627 or MetaCyc_GJ80_3617_MONOMER

18. (S)-1-pyrroline-5-carboxylate:NAD+ oxidoreductase, EC 1.5.1.-, 1.5.1.12
   2 H2O + (S)-1-pyrroline-5-carboxylate + NAD(+) ⇌ H(+) + NADH(2-) + L-glutamate  (intracellular)
   Genes: ESA_02357

19. L-Glutamate:ammonia ligase (ADP-forming), EC 6.3.1.2
   H(+) + L-glutamine zwitterion + ADP + phosphate ⇌ NH4(+) + ATP + L-glutamate  (intracellular)
   Genes: ESA_04048 or ESA_01818 or MetaCyc_GJ80_4038_MONOMER

20. L-Glutamine amidohydrolase, EC 1.4.1.13, 1.4.7.1, 3.5.1.2, 3.5.1.38, 4.3.3.6, 6.3.5.4, 6.3.5.5
   H2O + L-glutamine zwitterion ⇌ NH4(+) + L-glutamate  (intracellular)
   Genes: ESA_01818 or ESA_04048 or MetaCyc_GJ80_1813_MONOMER or MetaCyc_GJ80_2656_MONOMER or MetaCyc_GJ80_3287_MONOMER or MetaCyc_GJ80_3288_MONOMER or MetaCyc_GJ80_3596_MONOMER or MetaCyc_GJ80_3597_MONOMER or MetaCyc_GJ80_4007_MONOMER

21. (S)-1-pyrroline-5-carboxylate:NADP+ oxidoreductase, EC 1.5.1.12
   2 H2O + (S)-1-pyrroline-5-carboxylate + NADP(+) ⇌ H(+) + NADPH + L-glutamate  (intracellular)
   Genes: ESA_02357 or MetaCyc_GJ80_2348_MONOMER

22. L-glutamine:D-fructose-6-phosphate isomerase (deaminating), EC 2.6.1.16
   L-glutamine zwitterion + beta-D-fructofuranose 6-phosphate(2-) ⇌ 2-ammonio-2-deoxy-D-glucopyranose 6-phosphate(1-) + L-glutamate  (intracellular)
   Genes: ESA_04001 or ESA_02225 or ESA_02661 or MetaCyc_GJ80_3990_MONOMER

23. L-glutamate:NAD+ oxidoreductase (deaminating), EC 1.4.1.2, 1.4.1.3, 1.4.1.4
   H2O + NAD(+) + L-glutamate ⇌ H(+) + NADH(2-) + NH4(+) + 2-oxoglutarate  (intracellular)
   Genes: ESA_02414 or ESA_03606 or ESA_03607

24. L-Glutamate:NADP+ oxidoreductase (deaminating), EC 1.4.1.13, 1.4.1.2, 1.4.1.3, 1.4.1.4
   H2O + NADP(+) + L-glutamate ⇌ H(+) + NH4(+) + 2-oxoglutarate + NADPH  (intracellular)
   Genes: ESA_02414 or ESA_03606 or ESA_03607 or MetaCyc_GJ80_3596_MONOMER or MetaCyc_GJ80_3597_MONOMER

25. L-Aspartic acid:oxygen oxidoreductase (deaminating), EC 1.4.3.15, 1.4.3.16, 1.4.3.2
   H2O + dioxygen + L-aspartate(1-) ⇌ NH4(+) + hydrogen peroxide + oxaloacetate  (intracellular)
   Genes: ESA_00684

26. L-Aspartate ammonia-lyase, EC 3.5.1.38, 4.3.1.1
   NH4(+) + fumarate(2-) ⇌ L-aspartate(1-)  (intracellular)
   Genes: ESA_00151 or MetaCyc_GJ80_147_MONOMER

27. L-Citrulline:L-aspartate ligase (AMP-forming), EC 6.3.4.5
   H(+) + diphosphate(3-) + AMP + (N(omega)-L-arginino)succinate(1-) ⇌ L-citrulline zwitterion + ATP + L-aspartate(1-)  (intracellular)
   Genes: ESA_03807 or MetaCyc_GJ80_3796_MONOMER

28. L-alanine:oxaloacetate aminotransferase, EC 2.6.1.12
   pyruvate + L-aspartate(1-) ⇌ L-alanine zwitterion + oxaloacetate  (intracellular)
   Genes: ESA_00929

29. Carbon-dioxide:ammonia ligase (ADP-forming,carbamate-phosphorylating), EC 6.3.4.16
   3 H(+) + carbamoyl phosphate(2-) + 2 ADP + phosphate ⇌ CO(2) + NH4(+) + H2O + 2 ATP  (intracellular)
   Genes: ESA_03476 or MetaCyc_GJ80_3287_MONOMER or MetaCyc_GJ80_3288_MONOMER

30. Succinate-semialdehyde:NADP+ oxidoreductase, EC 1.2.1.16, 1.2.1.79
   2 H(+) + succinate(2-) + NADPH ⇌ 4-oxobutanoate + H2O + NADP(+)  (intracellular)
   Genes: ESA_03627 or MetaCyc_GJ80_3617_MONOMER or MetaCyc_GJ80_1811_MONOMER

31. 2-(Nomega-L-arginino)succinate arginine-lyase (fumarate-forming), EC 4.3.2.1
   L-argininium(1+) + fumarate(2-) ⇌ (N(omega)-L-arginino)succinate(1-)  (intracellular)
   Genes: ESA_03806 or MetaCyc_GJ80_3795_MONOMER

Genes: ESA_00904, MetaCyc_GJ80_898_MONOMER, ESA_02215, MetaCyc_GJ80_2207_MONOMER, ESA_00187, MetaCyc_GJ80_183_MONOMER, ESA_03297, ESA_03298, MetaCyc_GJ80_3287_MONOMER, MetaCyc_GJ80_3288_MONOMER, ESA_03481, ESA_03482, MetaCyc_GJ80_3471_MONOMER, MetaCyc_GJ80_3472_MONOMER, ESA_04018, ESA_02166, ESA_02665, MetaCyc_GJ80_2656_MONOMER, MetaCyc_GJ80_4007_MONOMER, ESA_03606, ESA_03607, MetaCyc_GJ80_2161_MONOMER, ESA_00684, ESA_02414, ESA_00929, MetaCyc_GJ80_923_MONOMER, ESA_03807, MetaCyc_GJ80_3796_MONOMER, ESA_00151, MetaCyc_GJ80_147_MONOMER, ESA_03806, MetaCyc_GJ80_3795_MONOMER, ESA_03627, MetaCyc_GJ80_3617_MONOMER, MetaCyc_GJ80_1811_MONOMER, MetaCyc_GJ80_3596_MONOMER, MetaCyc_GJ80_3597_MONOMER, ESA_01203, ESA_04278, MetaCyc_GJ80_4268_MONOMER, ESA_04048, ESA_01818, MetaCyc_GJ80_4038_MONOMER, MetaCyc_GJ80_1813_MONOMER, ESA_02357, MetaCyc_GJ80_2348_MONOMER, ESA_04001, ESA_02225, ESA_02661, MetaCyc_GJ80_3990_MONOMER, ESA_03476

Subsystem: Alanine, aspartate and glutamate metabolism